A KEGG organism pathway
Organism: Escherichia coli DH1 (Prokaryotes > Bacteria > Enterobacteria > Escherichia)
The steps and any description are KEGG's general ones. This genome's genes are matched to them by orthology.

Genes:
EcDH1_2732: ribosomal protein S1 [K02945]
EcDH1_3434: ribosomal protein S2 [K02967]
EcDH1_0399: ribosomal protein S3 [K02982]
EcDH1_0417: ribosomal protein S4 [K02986]
EcDH1_0410: ribosomal protein S5 [K02988]
EcDH1_3793: ribosomal protein S6 [K02990]
EcDH1_0372: ribosomal protein S7 [K02992]
EcDH1_0407: ribosomal protein S8 [K02994]
EcDH1_0476: ribosomal protein S9 [K02996]
EcDH1_0392: ribosomal protein S10 [K02946]
EcDH1_0416: ribosomal protein S11 [K02948]
EcDH1_0371: ribosomal protein S12 [K02950]
EcDH1_0415: short-chain dehydrogenase/reductase SDR [K02952]
EcDH1_0406: ribosomal protein S14 [K02954]
EcDH1_0540: ribosomal protein S15 [K02956]
EcDH1_1065: ribosomal protein S16 [K02959]
EcDH1_0402: ribosomal protein S17 [K02961]
EcDH1_3791: ribosomal protein S18 [K02963]
EcDH1_0397: ribosomal protein S19 [K02965]
EcDH1_3575: ribosomal protein S20 [K02968]
EcDH1_0635: ribosomal protein S21 [K02970]
EcDH1_4011: ribosomal protein L1 [K02863]
EcDH1_0396: ribosomal protein L2 [K02886]
EcDH1_0393: ribosomal protein L3 [K02906]
EcDH1_0394: ribosomal protein L4/L1e [K02926]
EcDH1_0405: ribosomal protein L5 [K02931]
EcDH1_0408: ribosomal protein L6 signature 1 [K02933]
EcDH1_4009: ribosomal protein L7/L12 [K02935]
EcDH1_3790: ribosomal protein L9 [K02939]
EcDH1_4010: ribosomal protein L10 [K02864]
EcDH1_4012: ribosomal protein L11 [K02867]
EcDH1_0475: ribosomal protein L13 [K02871]
EcDH1_0403: ribosomal protein L14 [K02874]
EcDH1_0412: ribosomal protein L15 [K02876]
EcDH1_0400: ribosomal protein L16 [K02878]
EcDH1_0419: ribosomal protein L17 [K02879]
EcDH1_0409: ribosomal protein L18 [K02881]
EcDH1_1068: ribosomal protein L19 [K02884]
EcDH1_1926: ribosomal protein L20 [K02887]
EcDH1_0521: ribosomal protein L21 [K02888]
EcDH1_0398: ribosomal protein L22 [K02890]
EcDH1_0395: Ribosomal protein L25/L23 [K02892]
EcDH1_0404: ribosomal protein L24 [K02895]
EcDH1_1472: ribosomal protein L25 [K02897]
EcDH1_0522: ribosomal protein L27 [K02899]
EcDH1_0068: ribosomal protein L28 [K02902]
EcDH1_0401: ribosomal protein L29 [K02904]
EcDH1_0411: ribosomal protein L30 [K02907]
EcDH1_3308: ribosomal protein L31 [K02909]
EcDH1_4049: ribosomal protein L31 [K02909]
EcDH1_2558: ribosomal protein L32 [K02911]
EcDH1_0069: ribosomal protein L33 [K02913]
EcDH1_4263: ribosomal protein L34 [K02914]
EcDH1_1925: ribosomal protein L35 [K02916]
EcDH1_3309: ribosomal protein L36 [K02919]
EcDH1_0414: ribosomal protein L36 [K02919]
EcDH1_R0090: 16S ribosomal RNA [K01977]
EcDH1_R0098: 16S ribosomal RNA [K01977]
EcDH1_R0103: 16S ribosomal RNA [K01977]
EcDH1_R0113: 16S ribosomal RNA [K01977]
EcDH1_R0027: 16S ribosomal RNA [K01977]
EcDH1_R0003: 16S ribosomal RNA [K01977]
EcDH1_R0078: 16S ribosomal RNA [K01977]
EcDH1_R0100: 23S ribosomal RNA [K01980]
EcDH1_R0075: 23S ribosomal RNA [K01980]
EcDH1_R0006: 23S ribosomal RNA [K01980]
EcDH1_R0111: 23S ribosomal RNA [K01980]
EcDH1_R0029: 23S ribosomal RNA [K01980]
EcDH1_R0088: 23S ribosomal RNA [K01980]
EcDH1_R0096: 23S ribosomal RNA [K01980]
EcDH1_R0007: 5S ribosomal RNA [K01985]
EcDH1_R0074: 5S ribosomal RNA [K01985]
EcDH1_R0110: 5S ribosomal RNA [K01985]
EcDH1_R0030: 5S ribosomal RNA [K01985]
EcDH1_R0087: 5S ribosomal RNA [K01985]
EcDH1_R0095: 5S ribosomal RNA [K01985]
EcDH1_R0009: 5S ribosomal RNA [K01985]
EcDH1_R0099: 5S ribosomal RNA [K01985]

Name of this pathway: Ribosome - Escherichia coli DH1
KEGG pathway edh03010
Class: Genetic Information Processing > Translation
